beta-Lactam resistance - Sinorhizobium meliloti 2011
KEGG pathway smel01501
Organism: Sinorhizobium meliloti 2011 (Prokaryotes > Bacteria > Alphaproteobacteria > Sinorhizobium)
The steps and any description are KEGG's general ones. This genome's genes are matched to them by orthology.
Class: Human Diseases > Drug resistance: antimicrobial

The beta-lactam antibiotics are the most widely used group of antibiotics, which exert their effect by interfering with the structural crosslinking of peptidoglycans in bacterial cell walls. Over the past decades, a rapid increase in the number of beta-lactam-resistant clinical isolates is observed. Bacterial resistance to beta-lactam antibiotics can be achieved by any of the following strategies: producing inactivating enzymes called beta-lactamases, altering the beta-lactam targets of penicillin-binding proteins (PBPs), reducing transport of beta-lactams into the periplasmic space via changes in porins, and using the mechanisms for exclusion of beta-lactams by way of efflux pumps. Resistance may result from intrinsic properties of organisms, through gene mutations, and through plasmid- and transposon-specified genes.

[Interactions and regulation (reference wiring, genes placed by orthology)]
UDPMurNAc(oyl-L-Ala-D-gamma-Glu-L-Lys-D-Ala-D-Ala) inhibits SM2011_a2293 [ampR].
SM2011_a2293 [ampR] represses expression of ampC.
SM2011_c02866 [nalD] represses expression of acrE group (acrE, nolF, SM2011_c02868 [acrA], SM2011_a1664 [acrA], SM2011_b20368 [acrA]) and acrF/SM2011_c02867 [acrB]/SM2011_a1662 [acrB].
ampC inhibits beta-Lactam antibiotics.
beta-Lactam antibiotics inhibits mrcA2 group (mrcA2, mrcA1, pbp, mrcB, SM2011_c02856 [mrcA]), ftsI/SM2011_a2295 [ftsI] and the complex of acrF/SM2011_c02867 [acrB]/SM2011_a1662 [acrB] + acrE group + tolC.
beta-Lactam antibiotics indirectly activates rhtX and oppA group (oppA, oppB, oppC, oppD).
oppA group indirectly activates SM2011_c02071 [nagZ].
rhtX indirectly activates SM2011_c02071 [nagZ].
SM2011_c02071 [nagZ] indirectly inhibits SM2011_a2293 [ampR].
bla group (bla, SM2011_a1953 [penP], SM2011_c02026 [penP], SM2011_a1952 [penP]) inhibits beta-Lactam antibiotics.

[Genes]
rhtX (SM2011_a2337): RhtX rhizobactin transporter [K08218]
SM2011_c02071: Putative Beta-hexosaminidase [K01207; EC 3.2.1.52]
SM2011_a2293: Transcriptional regulator,LysR family [K17850]
ampC (SM2011_b21600): Putative exported beta-lactamase [K01467; EC 3.5.2.6]
oppA (SM2011_b21196): ABC transporter of tetrapeptides and some tripeptides,periplasmic solute-binding protein [K15580]
oppB (SM2011_b21197): ABC transporter of tetrapeptides and some tripeptides,permease component [K15581]
oppC (SM2011_b21198): ABC transporter of tetrapeptides and some tripeptides,permease component [K15582]
oppD (SM2011_b21199): ABC transporter of tetrapeptides and some tripeptides,ATP-binding protein [K10823, K15583]
SM2011_a1953: hypothetical protein [K17836; EC 3.5.2.6]
bla (SM2011_c00047): Putative beta-lactamase signal peptide protein [K17836; EC 3.5.2.6]
SM2011_c02026: Putative beta-lactamase precursor protein [K17836; EC 3.5.2.6]
SM2011_a1952: Beta-lactamase [K17836; EC 3.5.2.6]
SM2011_c02866: Putative transcriptional regulator [K18135]
acrE (SM2011_b21497): Putative acriflavin resistance protein [K03585]
SM2011_c02868: Putative multidrug efflux system [K03585]
SM2011_a1664: HlyD-family protein [K03585]
SM2011_b20368: Putative secretion protein,hlyD family [K03585]
nolF (SM2011_a0876): NolF secretion protein [K03585]
SM2011_c02867: Putative multidrug-efflux system transmembrane protein [K18138]
SM2011_a1662: Cation/multidrug efflux pump [K18138]
acrF (SM2011_b21498): Putative acriflavin resistance protein [K18138]
tolC (SM2011_c02082): Putative outer membrane secretion protein [K12340]
mrcA2 (SM2011_a2294): MrcA2 penicillin-binding protein [K05366; EC 2.4.99.28, 3.4.16.4]
mrcA1 (SM2011_c01334): putative penicillin-binding 1A transmembrane protein [K05366; EC 2.4.99.28, 3.4.16.4]
pbp (SM2011_c00122): Putative penicillin-binding protein [K05366; EC 2.4.99.28, 3.4.16.4]
SM2011_c02856: Putative penicillin-binding protein [K05366; EC 2.4.99.28, 3.4.16.4]
mrcB (SM2011_a1905): MrcB penicillin binding protein B [K05366; EC 2.4.99.28, 3.4.16.4]
ftsI (SM2011_c01860): putative peptidoglycan synthetase [K03587; EC 3.4.16.4]
SM2011_a2295: Penicillin-binding protein [K03587; EC 3.4.16.4]
